Fatty acid synthesis in an organism or community that the file does not name (part 2 of 2)
Subsystem of Pseudomonas_E_qingdaonensis_S5_bc5_testmultiplegenomes (TheMEMOLab/SalmonMicrobialGenomeAtlas_SMGA), a genome-scale metabolic model of an organism or community that the file does not name. It holds 119 reactions and 43 genes.

65. 3-hydroxyacyl-CoA dehydratase (3-hydroxyhexadecanoyl-CoA), EC 4.2.1.17, 4.2.1.74
   (S)-3-Hydroxyhexadecanoyl-CoA <=> Water + trans-Hexadec-2-enoyl-CoA  (cytosol)
   Genes: (Pseudomonas_E_qingdaonensis_S5_bc5__testmultiplegenomes.RAST.CDS.3159 or Pseudomonas_E_qingdaonensis_S5_bc5__testmultiplegenomes.RAST.CDS.3160) or (Pseudomonas_E_qingdaonensis_S5_bc5__testmultiplegenomes.RAST.CDS.1332 or Pseudomonas_E_qingdaonensis_S5_bc5__testmultiplegenomes.RAST.CDS.4104)

66. acyl-CoA dehydrogenase (hexadecanoyl-CoA), EC 1.3.3.6, 1.3.8.7, 1.3.8.8
   Flavin adenine dinucleotide oxidized + Palmitoyl-CoA (n-C16:0CoA) <=> Flavin adenine dinucleotide reduced + trans-Hexadec-2-enoyl-CoA  (cytosol)
   Genes: Pseudomonas_E_qingdaonensis_S5_bc5__testmultiplegenomes.RAST.CDS.1331 or (Pseudomonas_E_qingdaonensis_S5_bc5__testmultiplegenomes.RAST.CDS.2143 or Pseudomonas_E_qingdaonensis_S5_bc5__testmultiplegenomes.RAST.CDS.2859 or Pseudomonas_E_qingdaonensis_S5_bc5__testmultiplegenomes.RAST.CDS.2055 or Pseudomonas_E_qingdaonensis_S5_bc5__testmultiplegenomes.RAST.CDS.2858 or Pseudomonas_E_qingdaonensis_S5_bc5__testmultiplegenomes.RAST.CDS.3369 or Pseudomonas_E_qingdaonensis_S5_bc5__testmultiplegenomes.RAST.CDS.5520 or Pseudomonas_E_qingdaonensis_S5_bc5__testmultiplegenomes.RAST.CDS.2453 or Pseudomonas_E_qingdaonensis_S5_bc5__testmultiplegenomes.RAST.CDS.68 or Pseudomonas_E_qingdaonensis_S5_bc5__testmultiplegenomes.RAST.CDS.2068 or Pseudomonas_E_qingdaonensis_S5_bc5__testmultiplegenomes.RAST.CDS.4363 or Pseudomonas_E_qingdaonensis_S5_bc5__testmultiplegenomes.RAST.CDS.2054 or Pseudomonas_E_qingdaonensis_S5_bc5__testmultiplegenomes.RAST.CDS.60 or Pseudomonas_E_qingdaonensis_S5_bc5__testmultiplegenomes.RAST.CDS.5521 or Pseudomonas_E_qingdaonensis_S5_bc5__testmultiplegenomes.RAST.CDS.2058 or Pseudomonas_E_qingdaonensis_S5_bc5__testmultiplegenomes.RAST.CDS.1634 or Pseudomonas_E_qingdaonensis_S5_bc5__testmultiplegenomes.RAST.CDS.5519 or Pseudomonas_E_qingdaonensis_S5_bc5__testmultiplegenomes.RAST.CDS.2067)

67. 2-Methylprop-2-enoyl-CoA (2-Methylbut-2-enoyl-CoA)
   2-methylcrotonoyl-CoA(4-) + Water <=> (2S,3S)-3-hydroxy-2-methylbutanoyl-CoA(4-)  (cytosol)
   Genes: Pseudomonas_E_qingdaonensis_S5_bc5__testmultiplegenomes.RAST.CDS.3160 or Pseudomonas_E_qingdaonensis_S5_bc5__testmultiplegenomes.RAST.CDS.3159

68. 3-hydroxyacyl-CoA dehydrogenase (2-Methylacetoacetyl-CoA), EC 1.1.1.178, 1.1.1.35
   (2S,3S)-3-hydroxy-2-methylbutanoyl-CoA(4-) + Nicotinamide adenine dinucleotide <=> 2-methylacetoacetyl-CoA(4-) + proton + Nicotinamide adenine dinucleotide - reduced  (cytosol)
   Genes: Pseudomonas_E_qingdaonensis_S5_bc5__testmultiplegenomes.RAST.CDS.3159 or Pseudomonas_E_qingdaonensis_S5_bc5__testmultiplegenomes.RAST.CDS.3160

69. Fatty-Acid- Coenzyme A Ligase (Tetradecanoate)
   ATP + Coenzyme A + tetradecanoate (n-C14:0) => AMP + Diphosphate + Tetradecanoyl-CoA (n-C14:0CoA)  (cytosol)
   Genes: Pseudomonas_E_qingdaonensis_S5_bc5__testmultiplegenomes.RAST.CDS.1661 or Pseudomonas_E_qingdaonensis_S5_bc5__testmultiplegenomes.RAST.CDS.751 or Pseudomonas_E_qingdaonensis_S5_bc5__testmultiplegenomes.RAST.CDS.750 or Pseudomonas_E_qingdaonensis_S5_bc5__testmultiplegenomes.RAST.CDS.1662 or Pseudomonas_E_qingdaonensis_S5_bc5__testmultiplegenomes.RAST.CDS.752 or Pseudomonas_E_qingdaonensis_S5_bc5__testmultiplegenomes.RAST.CDS.2577

70. C160 Fatty Acid Activation
   ATP + Coenzyme A + Hexadecanoate (n-C16:0) => AMP + Palmitoyl-CoA (n-C16:0CoA) + Diphosphate  (cytosol)
   Genes: Pseudomonas_E_qingdaonensis_S5_bc5__testmultiplegenomes.RAST.CDS.752 or Pseudomonas_E_qingdaonensis_S5_bc5__testmultiplegenomes.RAST.CDS.2577 or Pseudomonas_E_qingdaonensis_S5_bc5__testmultiplegenomes.RAST.CDS.1661 or Pseudomonas_E_qingdaonensis_S5_bc5__testmultiplegenomes.RAST.CDS.751 or Pseudomonas_E_qingdaonensis_S5_bc5__testmultiplegenomes.RAST.CDS.1662 or Pseudomonas_E_qingdaonensis_S5_bc5__testmultiplegenomes.RAST.CDS.750

71. Fatty-Acid- Coenzyme A Ligase (Hexadecenoate)
   ATP + Coenzyme A + Hexadecenoate (n-C16:1) <=> AMP + Hexadecenoyl-CoA (n-C16:1CoA) + Diphosphate  (cytosol)
   Genes: Pseudomonas_E_qingdaonensis_S5_bc5__testmultiplegenomes.RAST.CDS.750 or Pseudomonas_E_qingdaonensis_S5_bc5__testmultiplegenomes.RAST.CDS.1662 or Pseudomonas_E_qingdaonensis_S5_bc5__testmultiplegenomes.RAST.CDS.751 or Pseudomonas_E_qingdaonensis_S5_bc5__testmultiplegenomes.RAST.CDS.1661 or Pseudomonas_E_qingdaonensis_S5_bc5__testmultiplegenomes.RAST.CDS.2577 or Pseudomonas_E_qingdaonensis_S5_bc5__testmultiplegenomes.RAST.CDS.752

72. C180 Fatty Acid Activation
   ATP + Coenzyme A + octadecanoate (n-C18:0) => AMP + Diphosphate + Stearoyl-CoA (n-C18:0CoA)  (cytosol)
   Genes: Pseudomonas_E_qingdaonensis_S5_bc5__testmultiplegenomes.RAST.CDS.752 or Pseudomonas_E_qingdaonensis_S5_bc5__testmultiplegenomes.RAST.CDS.2577 or Pseudomonas_E_qingdaonensis_S5_bc5__testmultiplegenomes.RAST.CDS.1661 or Pseudomonas_E_qingdaonensis_S5_bc5__testmultiplegenomes.RAST.CDS.751 or Pseudomonas_E_qingdaonensis_S5_bc5__testmultiplegenomes.RAST.CDS.750 or Pseudomonas_E_qingdaonensis_S5_bc5__testmultiplegenomes.RAST.CDS.1662

73. C181 Fatty Acid Activation
   ATP + Coenzyme A + octadecenoate (n-C18:1) => AMP + Octadecenoyl-CoA (n-C18:1CoA) + Diphosphate  (cytosol)
   Genes: Pseudomonas_E_qingdaonensis_S5_bc5__testmultiplegenomes.RAST.CDS.751 or Pseudomonas_E_qingdaonensis_S5_bc5__testmultiplegenomes.RAST.CDS.1661 or Pseudomonas_E_qingdaonensis_S5_bc5__testmultiplegenomes.RAST.CDS.750 or Pseudomonas_E_qingdaonensis_S5_bc5__testmultiplegenomes.RAST.CDS.1662 or Pseudomonas_E_qingdaonensis_S5_bc5__testmultiplegenomes.RAST.CDS.752 or Pseudomonas_E_qingdaonensis_S5_bc5__testmultiplegenomes.RAST.CDS.2577

74. fatty-acid--CoA ligase (ANTEISO15)
   ATP + Coenzyme A + Fatty acid (Anteiso-C15:0) <=> fa4coa,Anteiso-C15:0 CoA Anteisopentadecanoyl-CoA + AMP + Diphosphate  (cytosol)
   Genes: Pseudomonas_E_qingdaonensis_S5_bc5__testmultiplegenomes.RAST.CDS.1662 or Pseudomonas_E_qingdaonensis_S5_bc5__testmultiplegenomes.RAST.CDS.750 or Pseudomonas_E_qingdaonensis_S5_bc5__testmultiplegenomes.RAST.CDS.1661 or Pseudomonas_E_qingdaonensis_S5_bc5__testmultiplegenomes.RAST.CDS.751 or Pseudomonas_E_qingdaonensis_S5_bc5__testmultiplegenomes.RAST.CDS.2577 or Pseudomonas_E_qingdaonensis_S5_bc5__testmultiplegenomes.RAST.CDS.752

75. fatty-acid--CoA ligase (ANTEISO17)
   ATP + Coenzyme A + Fatty acid (Anteiso-C17:0) <=> fa12coa,Anteiso-C17:0 CoA Anteisoheptadecanoyl-CoA + AMP + Diphosphate  (cytosol)
   Genes: Pseudomonas_E_qingdaonensis_S5_bc5__testmultiplegenomes.RAST.CDS.1662 or Pseudomonas_E_qingdaonensis_S5_bc5__testmultiplegenomes.RAST.CDS.750 or Pseudomonas_E_qingdaonensis_S5_bc5__testmultiplegenomes.RAST.CDS.1661 or Pseudomonas_E_qingdaonensis_S5_bc5__testmultiplegenomes.RAST.CDS.751 or Pseudomonas_E_qingdaonensis_S5_bc5__testmultiplegenomes.RAST.CDS.2577 or Pseudomonas_E_qingdaonensis_S5_bc5__testmultiplegenomes.RAST.CDS.752

76. fatty-acid--CoA ligase (ISO14)
   ATP + Coenzyme A + Fatty acid (Iso-C14:0) <=> AMP + fa1coa,Iso-C14:0 CoA Isotetradecanoyl-CoA + Diphosphate  (cytosol)
   Genes: Pseudomonas_E_qingdaonensis_S5_bc5__testmultiplegenomes.RAST.CDS.752 or Pseudomonas_E_qingdaonensis_S5_bc5__testmultiplegenomes.RAST.CDS.2577 or Pseudomonas_E_qingdaonensis_S5_bc5__testmultiplegenomes.RAST.CDS.1661 or Pseudomonas_E_qingdaonensis_S5_bc5__testmultiplegenomes.RAST.CDS.751 or Pseudomonas_E_qingdaonensis_S5_bc5__testmultiplegenomes.RAST.CDS.1662 or Pseudomonas_E_qingdaonensis_S5_bc5__testmultiplegenomes.RAST.CDS.750

77. fatty-acid--CoA ligase (ISO15)
   ATP + Coenzyme A + Fatty acid (Iso-C15:0) <=> AMP + fa3coa,Iso-C15:0 CoA Isopentadecanoyl-CoA + Diphosphate  (cytosol)
   Genes: Pseudomonas_E_qingdaonensis_S5_bc5__testmultiplegenomes.RAST.CDS.2577 or Pseudomonas_E_qingdaonensis_S5_bc5__testmultiplegenomes.RAST.CDS.752 or Pseudomonas_E_qingdaonensis_S5_bc5__testmultiplegenomes.RAST.CDS.1662 or Pseudomonas_E_qingdaonensis_S5_bc5__testmultiplegenomes.RAST.CDS.750 or Pseudomonas_E_qingdaonensis_S5_bc5__testmultiplegenomes.RAST.CDS.751 or Pseudomonas_E_qingdaonensis_S5_bc5__testmultiplegenomes.RAST.CDS.1661

78. fatty-acid--CoA ligase (ISO16)
   ATP + Coenzyme A + Fatty acid (iso-C16:0) <=> AMP + fa6coa,Iso-C16:0 CoA Isohexadecanoyl-CoA + Diphosphate  (cytosol)
   Genes: Pseudomonas_E_qingdaonensis_S5_bc5__testmultiplegenomes.RAST.CDS.2577 or Pseudomonas_E_qingdaonensis_S5_bc5__testmultiplegenomes.RAST.CDS.752 or Pseudomonas_E_qingdaonensis_S5_bc5__testmultiplegenomes.RAST.CDS.1662 or Pseudomonas_E_qingdaonensis_S5_bc5__testmultiplegenomes.RAST.CDS.750 or Pseudomonas_E_qingdaonensis_S5_bc5__testmultiplegenomes.RAST.CDS.1661 or Pseudomonas_E_qingdaonensis_S5_bc5__testmultiplegenomes.RAST.CDS.751

79. fatty-acid--CoA ligase (ISO17)
   ATP + Coenzyme A + Fatty acid (Iso-C17:0) <=> AMP + fa11coa, Iso-C17:0 CoA Isoheptadecanoyl-CoA + Diphosphate  (cytosol)
   Genes: Pseudomonas_E_qingdaonensis_S5_bc5__testmultiplegenomes.RAST.CDS.1662 or Pseudomonas_E_qingdaonensis_S5_bc5__testmultiplegenomes.RAST.CDS.750 or Pseudomonas_E_qingdaonensis_S5_bc5__testmultiplegenomes.RAST.CDS.1661 or Pseudomonas_E_qingdaonensis_S5_bc5__testmultiplegenomes.RAST.CDS.751 or Pseudomonas_E_qingdaonensis_S5_bc5__testmultiplegenomes.RAST.CDS.2577 or Pseudomonas_E_qingdaonensis_S5_bc5__testmultiplegenomes.RAST.CDS.752

80. 3-hydroxyacyl-CoA dehydrogenase (acetoacetyl-CoA), EC 1.1.1.35
   Acetoacetyl-CoA + proton + Nicotinamide adenine dinucleotide - reduced <=> (S)-3-hydroxybutanoyl-CoA(4-) + Nicotinamide adenine dinucleotide  (cytosol)
   Genes: (Pseudomonas_E_qingdaonensis_S5_bc5__testmultiplegenomes.RAST.CDS.3159 or Pseudomonas_E_qingdaonensis_S5_bc5__testmultiplegenomes.RAST.CDS.3160) or (Pseudomonas_E_qingdaonensis_S5_bc5__testmultiplegenomes.RAST.CDS.3159 or Pseudomonas_E_qingdaonensis_S5_bc5__testmultiplegenomes.RAST.CDS.3160)

81. 3-hydroxyacyl-CoA dehydratase (3-hydroxybutanoyl-CoA), EC 4.2.1.150, 4.2.1.17, 4.2.1.55
   (S)-3-hydroxybutanoyl-CoA(4-) <=> crotonoyl-CoA(4-) + Water  (cytosol)
   Genes: (Pseudomonas_E_qingdaonensis_S5_bc5__testmultiplegenomes.RAST.CDS.3159 or Pseudomonas_E_qingdaonensis_S5_bc5__testmultiplegenomes.RAST.CDS.3160) or (Pseudomonas_E_qingdaonensis_S5_bc5__testmultiplegenomes.RAST.CDS.4104 or Pseudomonas_E_qingdaonensis_S5_bc5__testmultiplegenomes.RAST.CDS.1332)

82. 3-hydroxyacyl-CoA dehydrogenase (3-oxohexanoyl-CoA), EC 1.1.1.211, 1.1.1.35
   3-Oxohexanoyl-CoA + proton + Nicotinamide adenine dinucleotide - reduced <=> (S)-3-Hydroxyhexanoyl-CoA + Nicotinamide adenine dinucleotide  (cytosol)
   Genes: Pseudomonas_E_qingdaonensis_S5_bc5__testmultiplegenomes.RAST.CDS.3159 or Pseudomonas_E_qingdaonensis_S5_bc5__testmultiplegenomes.RAST.CDS.3160

83. 3-hydroxyadipyl-CoA dehydrogenase (NADH), EC 1.1.1.157, 1.1.1.35
   (3S)-3-Hydroxyadipyl-CoA + Nicotinamide adenine dinucleotide => proton + Nicotinamide adenine dinucleotide - reduced + 3-Oxoadipyl-CoA  (cytosol)
   Genes: Pseudomonas_E_qingdaonensis_S5_bc5__testmultiplegenomes.RAST.CDS.3159 or Pseudomonas_E_qingdaonensis_S5_bc5__testmultiplegenomes.RAST.CDS.3160

84. beta-ketoacyl-ACP synthase, EC 2.3.1.-, 2.3.1.179, 2.3.1.180
   Acetyl-ACP + proton + Malonyl-[acyl-carrier protein] => acyl carrier protein + Acetoacetyl-ACP + Carbon dioxide  (cytosol)
   Genes: Pseudomonas_E_qingdaonensis_S5_bc5__testmultiplegenomes.RAST.CDS.1205 or (Pseudomonas_E_qingdaonensis_S5_bc5__testmultiplegenomes.RAST.CDS.3335 or Pseudomonas_E_qingdaonensis_S5_bc5__testmultiplegenomes.RAST.CDS.3336)

85. acyl-[acyl-carrier-protein] synthetase  (n-C14:1), EC 6.2.1.20
   acyl carrier protein + ATP + tetradecenoate (n-C14:1) => AMP + Diphosphate + cis-tetradec-7-enoyl-[acyl-carrier protein] (n-C14:1)  (cytosol)
   Genes: Pseudomonas_E_qingdaonensis_S5_bc5__testmultiplegenomes.RAST.CDS.3337

86. acyl-[acyl-carrier-protein] synthetase  (n-C16:0), EC 6.2.1.20
   acyl carrier protein + ATP + Hexadecanoate (n-C16:0) => AMP + Palmitoyl-ACP (n-C16:0ACP) + Diphosphate  (cytosol)
   Genes: Pseudomonas_E_qingdaonensis_S5_bc5__testmultiplegenomes.RAST.CDS.3561 or Pseudomonas_E_qingdaonensis_S5_bc5__testmultiplegenomes.RAST.CDS.3560 or Pseudomonas_E_qingdaonensis_S5_bc5__testmultiplegenomes.RAST.CDS.3559

87. 3-oxoacyl-[acyl-carrier-protein] synthase (n-C18:0), EC 2.3.1.41
   proton + Malonyl-[acyl-carrier protein] + Palmitoyl-ACP (n-C16:0ACP) => 3-Oxooctadecanoyl-[acyl-carrier protein] + acyl carrier protein + Carbon dioxide  (cytosol)
   Genes: Pseudomonas_E_qingdaonensis_S5_bc5__testmultiplegenomes.RAST.CDS.1205 or (Pseudomonas_E_qingdaonensis_S5_bc5__testmultiplegenomes.RAST.CDS.3335 or Pseudomonas_E_qingdaonensis_S5_bc5__testmultiplegenomes.RAST.CDS.3336)

88. 3-oxoacyl-[acyl-carrier-protein] reductase (n-C18:0), EC 1.1.1.100
   3-Oxooctadecanoyl-[acyl-carrier protein] + proton + Nicotinamide adenine dinucleotide phosphate - reduced <=> (R)-3-Hydroxyoctadecanoyl-[acyl-carrier protein] + Nicotinamide adenine dinucleotide phosphate  (cytosol)
   Genes: Pseudomonas_E_qingdaonensis_S5_bc5__testmultiplegenomes.RAST.CDS.1614 or Pseudomonas_E_qingdaonensis_S5_bc5__testmultiplegenomes.RAST.CDS.3338

89. acyl-[acyl-carrier-protein] synthetase  (n-C16:1)
   acyl carrier protein + ATP + Hexadecenoate (n-C16:1) => AMP + cis-hexadec-9-enoyl-[acyl-carrier protein] (n-C16:1) + Diphosphate  (cytosol)
   Genes: (Pseudomonas_E_qingdaonensis_S5_bc5__testmultiplegenomes.RAST.CDS.3559 or Pseudomonas_E_qingdaonensis_S5_bc5__testmultiplegenomes.RAST.CDS.3560 or Pseudomonas_E_qingdaonensis_S5_bc5__testmultiplegenomes.RAST.CDS.3561) or Pseudomonas_E_qingdaonensis_S5_bc5__testmultiplegenomes.RAST.CDS.3337

90. acyl-[acyl-carrier-protein] synthetase  (n-C12:0), EC 6.2.1.
   acyl carrier protein + ATP + laurate => AMP + Dodecanoyl-ACP (n-C12:0ACP) + Diphosphate  (cytosol)
   Genes: Pseudomonas_E_qingdaonensis_S5_bc5__testmultiplegenomes.RAST.CDS.3337 or (Pseudomonas_E_qingdaonensis_S5_bc5__testmultiplegenomes.RAST.CDS.3559 or Pseudomonas_E_qingdaonensis_S5_bc5__testmultiplegenomes.RAST.CDS.3560 or Pseudomonas_E_qingdaonensis_S5_bc5__testmultiplegenomes.RAST.CDS.3561)

91. 3-oxoacyl-[acyl-carrier-protein] synthase (n-C14:0), EC 2.3.1.86
   Dodecanoyl-ACP (n-C12:0ACP) + proton + Malonyl-[acyl-carrier protein] => 3-Oxotetradecanoyl-[acyl-carrier protein] + acyl carrier protein + Carbon dioxide  (cytosol)
   Genes: Pseudomonas_E_qingdaonensis_S5_bc5__testmultiplegenomes.RAST.CDS.1205 or (Pseudomonas_E_qingdaonensis_S5_bc5__testmultiplegenomes.RAST.CDS.3336 or Pseudomonas_E_qingdaonensis_S5_bc5__testmultiplegenomes.RAST.CDS.3335)

92. 3-oxoacyl-[acyl-carrier-protein] reductase (n-C14:0), EC 1.1.1.100, 2.3.1.-, 2.3.1.85
   3-Oxotetradecanoyl-[acyl-carrier protein] + proton + Nicotinamide adenine dinucleotide phosphate - reduced <=> (R)-3-Hydroxytetradecanoyl-[acyl-carrier protein] + Nicotinamide adenine dinucleotide phosphate  (cytosol)
   Genes: Pseudomonas_E_qingdaonensis_S5_bc5__testmultiplegenomes.RAST.CDS.3338 or Pseudomonas_E_qingdaonensis_S5_bc5__testmultiplegenomes.RAST.CDS.1614

93. 3-hydroxyacyl-[acyl-carrier-protein] dehydratase (n-C14:0), EC 2.3.1.-, 2.3.1.85, 2.3.1.86
   (R)-3-Hydroxytetradecanoyl-[acyl-carrier protein] => Water + trans-Tetradec-2-enoyl-[acyl-carrier protein]  (cytosol)
   Genes: Pseudomonas_E_qingdaonensis_S5_bc5__testmultiplegenomes.RAST.CDS.1206

94. enoyl-[acyl-carrier-protein] reductase (NADH) (n-C14:0), EC 2.3.1.-
   proton + Nicotinamide adenine dinucleotide - reduced + trans-Tetradec-2-enoyl-[acyl-carrier protein] => Myristoyl-ACP (n-C14:0ACP) + Nicotinamide adenine dinucleotide  (cytosol)
   Genes: Pseudomonas_E_qingdaonensis_S5_bc5__testmultiplegenomes.RAST.CDS.3046

95. 3-oxoacyl-[acyl-carrier-protein] synthase (n-C16:0), EC 2.3.1.86
   proton + Malonyl-[acyl-carrier protein] + Myristoyl-ACP (n-C14:0ACP) => 3-Oxohexadecanoyl-[acyl-carrier protein] + acyl carrier protein + Carbon dioxide  (cytosol)
   Genes: Pseudomonas_E_qingdaonensis_S5_bc5__testmultiplegenomes.RAST.CDS.1205 or (Pseudomonas_E_qingdaonensis_S5_bc5__testmultiplegenomes.RAST.CDS.3336 or Pseudomonas_E_qingdaonensis_S5_bc5__testmultiplegenomes.RAST.CDS.3335)

96. 3-oxoacyl-[acyl-carrier-protein] reductase (n-C16:0), EC 1.1.1.100, 2.3.1.-, 2.3.1.85
   3-Oxohexadecanoyl-[acyl-carrier protein] + proton + Nicotinamide adenine dinucleotide phosphate - reduced <=> R-3-hydroxypalmitoyl-[acyl-carrier protein] + Nicotinamide adenine dinucleotide phosphate  (cytosol)
   Genes: Pseudomonas_E_qingdaonensis_S5_bc5__testmultiplegenomes.RAST.CDS.3338 or Pseudomonas_E_qingdaonensis_S5_bc5__testmultiplegenomes.RAST.CDS.1614

97. 3-hydroxyacyl-[acyl-carrier-protein] dehydratase (n-C16:0), EC 2.3.1.-, 2.3.1.85, 2.3.1.86
   R-3-hydroxypalmitoyl-[acyl-carrier protein] => Water + trans-Hexadec-2-enoyl-[acyl-carrier protein]  (cytosol)
   Genes: Pseudomonas_E_qingdaonensis_S5_bc5__testmultiplegenomes.RAST.CDS.1206

98. enoyl-[acyl-carrier-protein] reductase (NADH) (n-C16:0), EC 1.3.1.9
   proton + Nicotinamide adenine dinucleotide - reduced + trans-Hexadec-2-enoyl-[acyl-carrier protein] => Nicotinamide adenine dinucleotide + Palmitoyl-ACP (n-C16:0ACP)  (cytosol)
   Genes: Pseudomonas_E_qingdaonensis_S5_bc5__testmultiplegenomes.RAST.CDS.3046

99. acyl-[acyl-carrier-protein] synthetase  (n-C10:0), EC 6.2.1.20
   acyl carrier protein + ATP + Decanoate (n-C10:0) => AMP + Decanoyl-ACP (n-C10:0ACP) + Diphosphate  (cytosol)
   Genes: (Pseudomonas_E_qingdaonensis_S5_bc5__testmultiplegenomes.RAST.CDS.3561 or Pseudomonas_E_qingdaonensis_S5_bc5__testmultiplegenomes.RAST.CDS.3560 or Pseudomonas_E_qingdaonensis_S5_bc5__testmultiplegenomes.RAST.CDS.3559) or Pseudomonas_E_qingdaonensis_S5_bc5__testmultiplegenomes.RAST.CDS.3337

100. 3-oxoacyl-[acyl-carrier-protein] synthase (n-C12:0), EC 2.3.1.86
   Decanoyl-ACP (n-C10:0ACP) + proton + Malonyl-[acyl-carrier protein] => 3-Oxododecanoyl-[acyl-carrier protein] + acyl carrier protein + Carbon dioxide  (cytosol)
   Genes: Pseudomonas_E_qingdaonensis_S5_bc5__testmultiplegenomes.RAST.CDS.1205 or (Pseudomonas_E_qingdaonensis_S5_bc5__testmultiplegenomes.RAST.CDS.3335 or Pseudomonas_E_qingdaonensis_S5_bc5__testmultiplegenomes.RAST.CDS.3336)

101. 3-oxoacyl-[acyl-carrier-protein] reductase (n-C12:0), EC 1.1.1.100, 2.3.1.-, 2.3.1.85
   3-Oxododecanoyl-[acyl-carrier protein] + proton + Nicotinamide adenine dinucleotide phosphate - reduced <=> (R)-3-Hydroxydodecanoyl-[acyl-carrier protein] + Nicotinamide adenine dinucleotide phosphate  (cytosol)
   Genes: Pseudomonas_E_qingdaonensis_S5_bc5__testmultiplegenomes.RAST.CDS.3338 or Pseudomonas_E_qingdaonensis_S5_bc5__testmultiplegenomes.RAST.CDS.1614

102. 3-hydroxyacyl-[acyl-carrier-protein] dehydratase (n-C12:0), EC 2.3.1.-, 2.3.1.85, 2.3.1.86
   (R)-3-Hydroxydodecanoyl-[acyl-carrier protein] => Water + trans-Dodec-2-enoyl-[acyl-carrier protein]  (cytosol)
   Genes: Pseudomonas_E_qingdaonensis_S5_bc5__testmultiplegenomes.RAST.CDS.1206

103. enoyl-[acyl-carrier-protein] reductase (NADH) (n-C12:0), EC 2.3.1.-
   proton + Nicotinamide adenine dinucleotide - reduced + trans-Dodec-2-enoyl-[acyl-carrier protein] => Dodecanoyl-ACP (n-C12:0ACP) + Nicotinamide adenine dinucleotide  (cytosol)
   Genes: Pseudomonas_E_qingdaonensis_S5_bc5__testmultiplegenomes.RAST.CDS.3046

104. acyl-[acyl-carrier-protein] synthetase  (n-C8:0), EC 6.2.1.
   acyl carrier protein + ATP + octanoate (n-C8:0) => AMP + Octanoyl-ACP (n-C8:0ACP) + Diphosphate  (cytosol)
   Genes: Pseudomonas_E_qingdaonensis_S5_bc5__testmultiplegenomes.RAST.CDS.3559 or Pseudomonas_E_qingdaonensis_S5_bc5__testmultiplegenomes.RAST.CDS.3560 or Pseudomonas_E_qingdaonensis_S5_bc5__testmultiplegenomes.RAST.CDS.3561

105. 3-oxoacyl-[acyl-carrier-protein] synthase (n-C10:0), EC 2.3.1.86
   proton + Malonyl-[acyl-carrier protein] + Octanoyl-ACP (n-C8:0ACP) => 3-Oxodecanoyl-[acyl-carrier protein] + acyl carrier protein + Carbon dioxide  (cytosol)
   Genes: Pseudomonas_E_qingdaonensis_S5_bc5__testmultiplegenomes.RAST.CDS.1205 or (Pseudomonas_E_qingdaonensis_S5_bc5__testmultiplegenomes.RAST.CDS.3336 or Pseudomonas_E_qingdaonensis_S5_bc5__testmultiplegenomes.RAST.CDS.3335)

106. 3-oxoacyl-[acyl-carrier-protein] reductase (n-C10:0), EC 1.1.1.100, 2.3.1.-, 2.3.1.85
   3-Oxodecanoyl-[acyl-carrier protein] + proton + Nicotinamide adenine dinucleotide phosphate - reduced <=> (R)-3-Hydroxydecanoyl-[acyl-carrier protein] + Nicotinamide adenine dinucleotide phosphate  (cytosol)
   Genes: Pseudomonas_E_qingdaonensis_S5_bc5__testmultiplegenomes.RAST.CDS.3338 or Pseudomonas_E_qingdaonensis_S5_bc5__testmultiplegenomes.RAST.CDS.1614

107. 3-hydroxyacyl-[acyl-carrier-protein] dehydratase (n-C10:0), EC 2.3.1.-, 2.3.1.85, 2.3.1.86
   (R)-3-Hydroxydecanoyl-[acyl-carrier protein] => Water + trans-Dec-2-enoyl-[acyl-carrier protein]  (cytosol)
   Genes: Pseudomonas_E_qingdaonensis_S5_bc5__testmultiplegenomes.RAST.CDS.1206

108. enoyl-[acyl-carrier-protein] reductase (NADH) (n-C10:0), EC 2.3.1.-
   proton + Nicotinamide adenine dinucleotide - reduced + trans-Dec-2-enoyl-[acyl-carrier protein] => Decanoyl-ACP (n-C10:0ACP) + Nicotinamide adenine dinucleotide  (cytosol)
   Genes: Pseudomonas_E_qingdaonensis_S5_bc5__testmultiplegenomes.RAST.CDS.3046

109. 3-oxoacyl-[acyl-carrier-protein] reductase (n-C4:0), EC 1.1.1.100
   Acetoacetyl-ACP + proton + Nicotinamide adenine dinucleotide phosphate - reduced <=> (3R)-3-Hydroxyacyl-[acyl-carrier protein] + Nicotinamide adenine dinucleotide phosphate  (cytosol)
   Genes: Pseudomonas_E_qingdaonensis_S5_bc5__testmultiplegenomes.RAST.CDS.3338 or Pseudomonas_E_qingdaonensis_S5_bc5__testmultiplegenomes.RAST.CDS.1614

110. 3-hydroxyacyl-[acyl-carrier-protein] dehydratase (n-C4:0), EC 4.2.1.58
   (3R)-3-Hydroxyacyl-[acyl-carrier protein] => But-2-enoyl-[acyl-carrier protein] + Water  (cytosol)
   Genes: Pseudomonas_E_qingdaonensis_S5_bc5__testmultiplegenomes.RAST.CDS.1206

111. enoyl-[acyl-carrier-protein] reductase (NADH) (n-C4:0), EC 2.3.1.-
   But-2-enoyl-[acyl-carrier protein] + proton + Nicotinamide adenine dinucleotide - reduced => Butyryl-ACP (n-C4:0ACP) + Nicotinamide adenine dinucleotide  (cytosol)
   Genes: Pseudomonas_E_qingdaonensis_S5_bc5__testmultiplegenomes.RAST.CDS.3046

112. 3-oxoacyl-[acyl-carrier-protein] synthase (n-C6:0), EC 2.3.1.86
   Butyryl-ACP (n-C4:0ACP) + proton + Malonyl-[acyl-carrier protein] => 3-Oxohexanoyl-[acyl-carrier protein] + acyl carrier protein + Carbon dioxide  (cytosol)
   Genes: Pseudomonas_E_qingdaonensis_S5_bc5__testmultiplegenomes.RAST.CDS.1205 or (Pseudomonas_E_qingdaonensis_S5_bc5__testmultiplegenomes.RAST.CDS.3335 or Pseudomonas_E_qingdaonensis_S5_bc5__testmultiplegenomes.RAST.CDS.3336)

113. 3-oxoacyl-[acyl-carrier-protein] reductase (n-C6:0), EC 1.1.1.100, 2.3.1.-, 2.3.1.85
   3-Oxohexanoyl-[acyl-carrier protein] + proton + Nicotinamide adenine dinucleotide phosphate - reduced <=> (R)-3-Hydroxyhexanoyl-[acyl-carrier protein] + Nicotinamide adenine dinucleotide phosphate  (cytosol)
   Genes: Pseudomonas_E_qingdaonensis_S5_bc5__testmultiplegenomes.RAST.CDS.3338 or Pseudomonas_E_qingdaonensis_S5_bc5__testmultiplegenomes.RAST.CDS.1614

114. 3-hydroxyacyl-[acyl-carrier-protein] dehydratase (n-C6:0), EC 2.3.1.-, 2.3.1.85, 2.3.1.86
   (R)-3-Hydroxyhexanoyl-[acyl-carrier protein] => Water + trans-Hex-2-enoyl-[acyl-carrier protein]  (cytosol)
   Genes: Pseudomonas_E_qingdaonensis_S5_bc5__testmultiplegenomes.RAST.CDS.1206

115. enoyl-[acyl-carrier-protein] reductase (NADH) (n-C6:0), EC 2.3.1.-
   proton + Nicotinamide adenine dinucleotide - reduced + trans-Hex-2-enoyl-[acyl-carrier protein] => Hexanoyl-ACP (n-C6:0ACP) + Nicotinamide adenine dinucleotide  (cytosol)
   Genes: Pseudomonas_E_qingdaonensis_S5_bc5__testmultiplegenomes.RAST.CDS.3046

116. 3-oxoacyl-[acyl-carrier-protein] synthase (n-C8:0), EC 2.3.1.86
   proton + Hexanoyl-ACP (n-C6:0ACP) + Malonyl-[acyl-carrier protein] => 3-Oxooctanoyl-[acyl-carrier protein] + acyl carrier protein + Carbon dioxide  (cytosol)
   Genes: Pseudomonas_E_qingdaonensis_S5_bc5__testmultiplegenomes.RAST.CDS.1205 or (Pseudomonas_E_qingdaonensis_S5_bc5__testmultiplegenomes.RAST.CDS.3335 or Pseudomonas_E_qingdaonensis_S5_bc5__testmultiplegenomes.RAST.CDS.3336)

117. 3-oxoacyl-[acyl-carrier-protein] reductase (n-C8:0), EC 1.1.1.100, 2.3.1.-, 2.3.1.85
   3-Oxooctanoyl-[acyl-carrier protein] + proton + Nicotinamide adenine dinucleotide phosphate - reduced <=> (R)-3-Hydroxyoctanoyl-[acyl-carrier protein] + Nicotinamide adenine dinucleotide phosphate  (cytosol)
   Genes: Pseudomonas_E_qingdaonensis_S5_bc5__testmultiplegenomes.RAST.CDS.3338 or Pseudomonas_E_qingdaonensis_S5_bc5__testmultiplegenomes.RAST.CDS.1614

118. 3-hydroxyacyl-[acyl-carrier-protein] dehydratase (n-C8:0), EC 2.3.1.-, 2.3.1.85, 2.3.1.86
   (R)-3-Hydroxyoctanoyl-[acyl-carrier protein] => Water + trans-Oct-2-enoyl-[acyl-carrier protein]  (cytosol)
   Genes: Pseudomonas_E_qingdaonensis_S5_bc5__testmultiplegenomes.RAST.CDS.1206

119. enoyl-[acyl-carrier-protein] reductase (NADH) (n-C8:0), EC 2.3.1.-
   proton + Nicotinamide adenine dinucleotide - reduced + trans-Oct-2-enoyl-[acyl-carrier protein] => Nicotinamide adenine dinucleotide + Octanoyl-ACP (n-C8:0ACP)  (cytosol)
   Genes: Pseudomonas_E_qingdaonensis_S5_bc5__testmultiplegenomes.RAST.CDS.3046